Pathway: Metabolic pathways - Acetivibrio saccincola (part 4 of 5)
KEGG pathway hsc01100
Organism: Acetivibrio saccincola (Prokaryotes > Bacteria > Clostridia > Acetivibrio)
Genes are placed on KEGG's reference pathway by orthology. The organism may not use every step.

Further reactions:
* 5,10-Methylenetetrahydrofolate <=> 5-Methyltetrahydrofolate. 5-Methyltetrahydrofolate + NAD+ <=> 5,10-Methylenetetrahydrofolate + NADH + H+ (R07168, EC 1.5.1.54). Catalysed by methylenetetrahydrofolate reductase (NADH): metF1 (HVS_05460), metF2 (HVS_13950).
* Adenosine <=> Inosine. Adenosine + H2O <=> Inosine + Ammonia (R01560, EC 3.5.4.4). Catalysed by purine-nucleoside/S-methyl-5'-thioadenosine phosphorylase / adenosine deaminase: HVS_06165, HVS_09520, HVS_14970.
* Inosine <=> Hypoxanthine. Inosine + Orthophosphate <=> Hypoxanthine + alpha-D-Ribose 1-phosphate (R01863, EC 2.4.2.1). Catalysed by purine-nucleoside phosphorylase: punA; purine-nucleoside/S-methyl-5'-thioadenosine phosphorylase / adenosine deaminase: HVS_06165, HVS_09520, HVS_14970.
* Thiamin monophosphate <=> Thiamine. Thiamin monophosphate + H2O <=> Thiamine + Orthophosphate (R02135, EC 3.1.3.100). Catalysed by ribosome biogenesis GTPase / thiamine phosphate phosphatase: rsgA (HVS_07190).
* Thiamine <=> Thiamin diphosphate. ATP + Thiamine <=> AMP + Thiamin diphosphate (R00619, EC 2.7.6.2). Catalysed by thiamine pyrophosphokinase: thiN (HVS_07200).
* L-Glutamine <=> Carbamoyl phosphate. 2 ATP + L-Glutamine + HCO3- + H2O <=> 2 ADP + Orthophosphate + L-Glutamate + Carbamoyl phosphate (R00575, EC 6.3.5.5). Catalysed by carbamoyl-phosphate synthase large subunit: carB (HVS_02545).
* Carbamoyl phosphate <=> N-Carbamoyl-L-aspartate. Carbamoyl phosphate + L-Aspartate <=> Orthophosphate + N-Carbamoyl-L-aspartate (R01397, EC 2.1.3.2). Catalysed by aspartate carbamoyltransferase catalytic subunit: pyrB (HVS_09065).
* N-Carbamoyl-L-aspartate <=> (S)-Dihydroorotate. (S)-Dihydroorotate + H2O <=> N-Carbamoyl-L-aspartate (R01993, EC 3.5.2.3). Catalysed by dihydroorotase: pyrC (HVS_09060).
* (S)-Dihydroorotate <=> Orotate. (S)-Dihydroorotate + NAD+ <=> Orotate + H+ + NADH (R01869, EC 1.3.1.14). Catalysed by dihydroorotate dehydrogenase electron transfer subunit: pyrK1 (HVS_09050); dihydroorotate dehydrogenase (NAD+) catalytic subunit: pyrD (HVS_09045).
* Orotidine 5'-phosphate <=> UMP. Orotidine 5'-phosphate <=> UMP + CO2 (R00965, EC 4.1.1.23). Catalysed by orotidine-5'-phosphate decarboxylase: HVS_09055.
* 7,8-Dihydroneopterin 3'-triphosphate <=> 6-Pyruvoyltetrahydropterin. 7,8-Dihydroneopterin 3'-triphosphate <=> 6-Pyruvoyltetrahydropterin + Triphosphate (R04286, EC 4.2.3.12). Catalysed by 6-pyruvoyltetrahydropterin/6-carboxytetrahydropterin synthase: queD.
* Ammonia <=> L-Glutamine. ATP + L-Glutamate + Ammonia <=> ADP + Orthophosphate + L-Glutamine (R00253, EC 6.3.1.2). Catalysed by glutamine synthetase: glnA (HVS_07790).
* Carbamoyl phosphate <=> L-Citrulline. Carbamoyl phosphate + L-Ornithine <=> Orthophosphate + L-Citrulline (R01398, EC 2.1.3.3). Catalysed by ornithine carbamoyltransferase: argF (HVS_14610).
* O-Phospho-L-homoserine <=> L-Threonine. O-Phospho-L-homoserine + H2O <=> L-Threonine + Orthophosphate (R01466, EC 4.2.3.1). Catalysed by threonine synthase: thrC (HVS_11450).
* L-Ribulose 5-phosphate <=> D-Xylulose 5-phosphate (R05850, EC 5.1.3.4). Catalysed by L-ribulose-5-phosphate 4-epimerase: araD (HVS_09250).
* 8-Amino-7-(carboxyamino)nonanoate <=> Dethiobiotin. 8-Amino-7-(carboxyamino)nonanoate + ATP <=> Dethiobiotin + ADP + Orthophosphate (R12934, EC 6.3.3.3). Catalysed by dethiobiotin synthetase: bioD1.
* dTDP-glucose <=> dTDP-4-oxo-6-deoxy-D-glucose. dTDP-glucose <=> dTDP-4-oxo-6-deoxy-D-glucose + H2O (R06513, EC 4.2.1.46). Catalysed by dTDP-glucose 4,6-dehydratase: rffG (HVS_07450).
* Decaprenol phosphate + UDP-N-acetyl-D-glucosamine <=> GlcNAc-pyrophosphoryldecaprenol. UDP-N-acetyl-D-glucosamine + Decaprenol phosphate <=> UMP + GlcNAc-pyrophosphoryldecaprenol (R12075, EC 2.7.8.35). Catalysed by UDP-GlcNAc:undecaprenyl-phosphate/decaprenyl-phosphate GlcNAc-1-phosphate transferase: tagO (HVS_15795).
* GDP-4-dehydro-6-deoxy-D-mannose <=> GDP-4-amino-4,6-dideoxy-alpha-D-mannose. GDP-4-amino-4,6-dideoxy-alpha-D-mannose + 2-Oxoglutarate <=> GDP-4-dehydro-6-deoxy-D-mannose + L-Glutamate (R10460, EC 2.6.1.102). Catalysed by perosamine synthetase: arnB1 (HVS_01500), arnB2 (HVS_04515), epsN (HVS_10000).
* Sulfate <=> Adenylyl sulfate. ATP + Sulfate <=> Diphosphate + Adenylyl sulfate (R00529, EC 2.7.7.4). Catalysed by sulfate adenylyltransferase subunit 1: cysN (HVS_02780); sulfate adenylyltransferase subunit 2: cysD (HVS_02775).
* Sulfite <=> Hydrogen sulfide. Hydrogen sulfide + 3 NADP+ + 3 H2O <=> Sulfite + 3 NADPH + 3 H+ (R00858, EC 1.8.1.2). Catalysed by anaerobic sulfite reductase subunit C: asrC (HVS_02750).
* Adenylyl sulfate <=> Sulfite. AMP + Sulfite + FAD <=> Adenylyl sulfate + FADH2 (R08553, EC 1.8.99.2). Catalysed by adenylylsulfate reductase, subunit A: nadB1 (HVS_02765); adenylylsulfate reductase, subunit B: HVS_02770.
* 1-Acyl-sn-glycerol 3-phosphate <=> Phosphatidate. Phosphatidate + CoA <=> 1-Acyl-sn-glycerol 3-phosphate + Acyl-CoA (R02241, EC 2.3.1.51). Catalysed by 1-acyl-sn-glycerol-3-phosphate acyltransferase: plsC (HVS_08220).
* (S)-1-Pyrroline-5-carboxylate <=> L-Proline. L-Proline + NAD+ <=> (S)-1-Pyrroline-5-carboxylate + NADH + H+ (R01248, EC 1.5.1.2). Catalysed by pyrroline-5-carboxylate reductase: proC.
* 4-Amino-5-hydroxymethyl-2-methylpyrimidine diphosphate + 4-Methyl-5-(2-phosphooxyethyl)thiazole <=> Thiamin monophosphate. 4-Amino-5-hydroxymethyl-2-methylpyrimidine diphosphate + 4-Methyl-5-(2-phosphooxyethyl)thiazole <=> Diphosphate + Thiamin monophosphate (R03223, EC 2.5.1.3). Catalysed by thiamine-phosphate pyrophosphorylase: thiE.
* 3-Phospho-D-glycerate <=> 3-Phosphonooxypyruvate. 3-Phospho-D-glycerate + NAD+ <=> 3-Phosphonooxypyruvate + NADH + H+ (R01513, EC 1.1.1.95). Catalysed by D-3-phosphoglycerate dehydrogenase / 2-oxoglutarate reductase: serA (HVS_02505).
* alpha-D-Glucose 6-phosphate <=> D-Glucose 1-phosphate. D-Glucose 1-phosphate <=> alpha-D-Glucose 6-phosphate (R00959, EC 5.4.2.2). Catalysed by phosphoglucomutase: pgcA.
* L-Arogenate <=> L-Phenylalanine. L-Arogenate <=> L-Phenylalanine + H2O + CO2 (R00691, EC 4.2.1.51). Catalysed by prephenate dehydratase: pheA.
* UDP-N-acetyl-alpha-D-glucosamine <=> UDP-N-acetyl-D-mannosamine (R00420, EC 5.1.3.14). Catalysed by UDP-N-acetylglucosamine 2-epimerase (non-hydrolysing): mnaA (HVS_06215).
* Hexadecanoic acid <=> Palmitoyl-CoA. ATP + Hexadecanoic acid + CoA <=> AMP + Palmitoyl-CoA + Diphosphate (R01280, EC 6.2.1.3). Catalysed by long-chain-fatty-acid---CoA ligase: HVS_02205, HVS_06235, lcfB3 (HVS_12210).
* Ubiquinone + NADH + H+ => Ubiquinol + NAD+. Ubiquinone + NADH + H+ + 4 H+ <=> Ubiquinol + NAD+ + 4 H+ (R11945, EC 7.1.1.2). Catalysed by NADH-quinone oxidoreductase subunit E: hndA1 (HVS_11605); NADH-quinone oxidoreductase subunit G: hndD1 (HVS_11620).
* D-Ribose 5-phosphate <=> 5-Phospho-alpha-D-ribose 1-diphosphate. ATP + D-Ribose 5-phosphate <=> AMP + 5-Phospho-alpha-D-ribose 1-diphosphate (R01049, EC 2.7.6.1). Catalysed by ribose-phosphate pyrophosphokinase: prs (HVS_00540).
* D-Ribose 5-phosphate + D-Glyceraldehyde 3-phosphate + L-Glutamine <=> Pyridoxal phosphate. D-Ribose 5-phosphate + D-Glyceraldehyde 3-phosphate + L-Glutamine <=> Pyridoxal phosphate + L-Glutamate + 3 H2O + Orthophosphate (R10089, EC 4.3.3.6). Catalysed by pyridoxal 5'-phosphate synthase pdxS subunit: pdxS (HVS_06425).
* Malonyl-[acyl-carrier protein] + Hexadecanoyl-[acp] <=> 3-Oxostearoyl-[acp]. Hexadecanoyl-[acp] + Malonyl-[acyl-carrier protein] <=> 3-Oxostearoyl-[acp] + Acyl-carrier protein + CO2 (R07762, EC 2.3.1.179). Catalysed by 3-oxoacyl-[acyl-carrier-protein] synthase II: fabF1, fabF2.
* 3-Oxostearoyl-[acp] <=> (3R)-3-Hydroxyoctadecanoyl-[acyl-carrier protein]. 3-Oxostearoyl-[acp] + NADPH + H+ <=> (3R)-3-Hydroxyoctadecanoyl-[acyl-carrier protein] + NADP+ (R07763, EC 1.1.1.100). Catalysed by 3-oxoacyl-[acyl-carrier protein] reductase: fabG1, fabG3, fabG4.
* (3R)-3-Hydroxyoctadecanoyl-[acyl-carrier protein] <=> (2E)-Octadecenoyl-[acp]. (3R)-3-Hydroxyoctadecanoyl-[acyl-carrier protein] <=> (2E)-Octadecenoyl-[acp] + H2O (R07764, EC 2.3.1.-, 4.2.1.-). Catalysed by 3-hydroxyacyl-[acyl-carrier-protein] dehydratase: fabZ.
* (2E)-Octadecenoyl-[acp] <=> Octadecanoyl-[acyl-carrier protein]. (2E)-Octadecenoyl-[acp] + NADH + H+ <=> Octadecanoyl-[acyl-carrier protein] + NAD+ (R07765, EC 1.3.1.9). Catalysed by enoyl-[acyl-carrier protein] reductase I: fabI.
* CoA <=> Acyl-carrier protein. CoA + Apo-[acyl-carrier protein] <=> Adenosine 3',5'-bisphosphate + Acyl-carrier protein (R01625, EC 2.7.8.-). Catalysed by 4'-phosphopantetheinyl transferase: sfp (HVS_10910), HVS_12195.
* Pantetheine 4'-phosphate <=> Dephospho-CoA. Dephospho-CoA + H2O <=> Pantetheine 4'-phosphate + AMP (R03036, EC 3.6.1.9). Catalysed by nucleoside triphosphate diphosphatase: mazG (HVS_00565).
* Propanoyl-CoA <=> Propanoyl phosphate. Propanoyl-CoA + Orthophosphate <=> Propanoyl phosphate + CoA (R00921, EC 2.3.1.8). Catalysed by phosphate acetyltransferase: pta.
* L-Glutamate <=> L-Glutamine. L-Glutamine + H2O <=> L-Glutamate + Ammonia (R00256, EC 6.3.5.5). Catalysed by carbamoyl-phosphate synthase large subunit: carB.
* L-Glutamate <=> D-Glutamate (R00260, EC 5.1.1.3). Catalysed by glutamate racemase: murI (HVS_01770).
* 2-Oxoglutarate <=> L-Glutamate. 2 L-Glutamate + NADP+ <=> L-Glutamine + 2-Oxoglutarate + NADPH + H+ (R00114, EC 1.4.1.13). Catalysed by glutamate synthase (NADPH) small chain: gltD.
* 2-Oxoglutarate <=> L-Glutamate. L-Glutamate + NAD+ + H2O <=> 2-Oxoglutarate + Ammonia + NADH + H+ (R00243, EC 1.4.1.2). Catalysed by glutamate dehydrogenase: gluD (HVS_10930).
* (4R)-4-Hydroxy-2-oxoglutarate <=> L-erythro-4-Hydroxyglutamate. L-erythro-4-Hydroxyglutamate + 2-Oxoglutarate <=> (4R)-4-Hydroxy-2-oxoglutarate + L-Glutamate (R05052, EC 2.6.1.1). Catalysed by aspartate aminotransferase: HVS_09330; aspartate aminotransferase: aspC.
* Glycine <=> L-2-Amino-3-oxobutanoic acid. Acetyl-CoA + Glycine <=> CoA + L-2-Amino-3-oxobutanoic acid (R00371, EC 2.3.1.29). Catalysed by glycine C-acetyltransferase: HVS_14775.
* L-Threonine <=> L-2-Amino-3-oxobutanoic acid. L-Threonine + NAD+ <=> L-2-Amino-3-oxobutanoic acid + NADH + H+ (R01465, EC 1.1.1.103). Catalysed by threonine 3-dehydrogenase: tdh (HVS_14780).
* Ammonia <=> Hydroxylamine. Ammonia + NAD+ + H2O <=> Hydroxylamine + NADH + H+ (R00143, EC 1.7.99.1). Catalysed by hydroxylamine reductase: hcp (HVS_14420).
* Acetate <=> Acetyl adenylate. ATP + Acetate <=> Diphosphate + Acetyl adenylate (R00316, EC 6.2.1.1). Catalysed by acetyl-CoA synthetase: acsA.
* Acetyl adenylate <=> Acetyl-CoA. Acetyl adenylate + CoA <=> AMP + Acetyl-CoA (R00236, EC 6.2.1.1). Catalysed by acetyl-CoA synthetase: acsA.
* Pyruvate <=> Acetyl-CoA. Acetyl-CoA + Formate <=> CoA + Pyruvate (R00212, EC 2.3.1.54). Catalysed by formate C-acetyltransferase: pflB (HVS_12565).
* Pyruvate <=> (S)-Lactate. (S)-Lactate + NAD+ <=> Pyruvate + NADH + H+ (R00703, EC 1.1.1.27). Catalysed by L-lactate dehydrogenase: ldh (HVS_07625).
* Pyruvate <=> L-Cysteine. L-Cysteine + H2O <=> Hydrogen sulfide + Pyruvate + Ammonia (R00782, EC 4.4.1.13). Catalysed by cysteine-S-conjugate beta-lyase: patB.
* L-Cystine <=> Thiocysteine. L-Cystine + H2O <=> Pyruvate + Ammonia + Thiocysteine (R02408, EC 4.4.1.13). Catalysed by cysteine-S-conjugate beta-lyase: patB.
* L-Cysteate <=> 3-Sulfopyruvate. L-Cysteate + 2-Oxoglutarate <=> 3-Sulfopyruvate + L-Glutamate (R02433, EC 2.6.1.1). Catalysed by aspartate aminotransferase: HVS_09330; aspartate aminotransferase: aspC.
* D-Alanine <=> D-Alanyl-D-alanine. ATP + 2 D-Alanine <=> ADP + Orthophosphate + D-Alanyl-D-alanine (R01150, EC 6.3.2.4). Catalysed by D-alanine-D-alanine ligase: ddl (HVS_01765).
* Pyruvate <=> Mercaptopyruvate. Mercaptopyruvate + Thioredoxin <=> Hydrogen sulfide + Pyruvate + Thioredoxin disulfide (R03105, EC 2.8.1.2). Catalysed by thiosulfate/3-mercaptopyruvate sulfurtransferase: HVS_00600.
* 3-Sulfinylpyruvate <=> 3-Sulfino-L-alanine. 3-Sulfino-L-alanine + 2-Oxoglutarate <=> 3-Sulfinylpyruvate + L-Glutamate (R02619, EC 2.6.1.1). Catalysed by aspartate aminotransferase: HVS_09330; aspartate aminotransferase: aspC.
* L-Cysteine + [Enzyme]-cysteine <=> [Enzyme]-S-sulfanylcysteine. [Enzyme]-cysteine + L-Cysteine <=> [Enzyme]-S-sulfanylcysteine + L-Alanine (R07460, EC 2.8.1.7). Catalysed by cysteine desulfurase: nifS (HVS_07585), iscS (HVS_08190).
* Mercaptopyruvate <=> L-Cysteine. L-Cysteine + 2-Oxoglutarate <=> Mercaptopyruvate + Glutamate (R00896, EC 2.6.1.1). Catalysed by aspartate aminotransferase: HVS_09330; aspartate aminotransferase: aspC.
* Phosphoenolpyruvate <=> Pyruvate. Nucleoside triphosphate + Pyruvate <=> NDP + Phosphoenolpyruvate (R02320, EC 2.7.1.40). Catalysed by pyruvate kinase: pyk.
* Oxaloacetate <=> L-Aspartate. L-Aspartate + H2O + Oxygen <=> Oxaloacetate + Ammonia + Hydrogen peroxide (R00357, EC 1.4.3.16). Catalysed by L-aspartate oxidase: nadB2.
* Oxaloacetate <=> Pyruvate. Oxaloacetate + 2 Sodium cation <=> Pyruvate + CO2 + 2 Sodium cation (R12212, EC 7.2.4.2). Catalysed by oxaloacetate decarboxylase (Na+ extruding) subunit alpha: HVS_08280; carboxybiotin decarboxylase: gcdB2 (HVS_11090).
* 5'-Methylthioadenosine <=> 5'-S-Methyl-5'-thioinosine. 5'-Methylthioadenosine + H2O <=> 5'-S-Methyl-5'-thioinosine + Ammonia (R09660, EC 3.5.4.31). Catalysed by 5-methylthioadenosine/S-adenosylhomocysteine deaminase: mtaD (HVS_12425).
* Mandelonitrile <=> Prunasin. Prunasin + H2O <=> Mandelonitrile + D-Glucose (R02558, EC 3.2.1.21). Catalysed by beta-glucosidase: xyl3A (HVS_02400), bglX (HVS_12415); beta-glucosidase: bglA (HVS_11535).
* Prunasin <=> Amygdalin. Prunasin + D-Glucose <=> Amygdalin + H2O (R02985, EC 3.2.1.21). Catalysed by beta-glucosidase: xyl3A, bglX; beta-glucosidase: bglA.
* Quercetin <=> Isoquercitrin. Isoquercitrin + H2O <=> Quercetin + beta-D-Glucose (R13065, EC 3.2.1.21). Catalysed by beta-glucosidase: xyl3A, bglX; beta-glucosidase: bglA.
* Glycerone phosphate <=> Methylglyoxal. Glycerone phosphate <=> Methylglyoxal + Orthophosphate (R01016, EC 4.2.3.3). Catalysed by methylglyoxal synthase: mgsA (HVS_05445).
* D-Fructose 6-phosphate <=> D-Fructose 1,6-bisphosphate. Diphosphate + D-Fructose 6-phosphate <=> Orthophosphate + D-Fructose 1,6-bisphosphate (R00764, EC 2.7.1.90). Catalysed by ATP-dependent phosphofructokinase / diphosphate-dependent phosphofructokinase: pfp.
* GTP <=> GMP. GTP + H2O <=> GMP + Diphosphate (R00426, EC 3.6.1.9). Catalysed by nucleoside triphosphate diphosphatase: mazG.
* GTP <=> Guanosine 3'-diphosphate 5'-triphosphate. ATP + GTP <=> AMP + Guanosine 3'-diphosphate 5'-triphosphate (R00429, EC 2.7.6.5). Catalysed by GTP diphosphokinase / guanosine-3',5'-bis(diphosphate) 3'-diphosphatase: relA (HVS_11330); GTP pyrophosphokinase: ywaC (HVS_02840).
* Guanosine 3'-diphosphate 5'-triphosphate <=> Guanosine 3',5'-bis(diphosphate). Guanosine 3'-diphosphate 5'-triphosphate + H2O <=> Guanosine 3',5'-bis(diphosphate) + Orthophosphate (R03409, EC 3.6.1.11, 3.6.1.40). Catalysed by exopolyphosphatase / guanosine-5'-triphosphate,3'-diphosphate pyrophosphatase: ppx (HVS_05155), gppA (HVS_14940).
* Guanosine 3',5'-bis(diphosphate) <=> GDP. Guanosine 3',5'-bis(diphosphate) + H2O <=> GDP + Diphosphate (R00336, EC 3.1.7.2). Catalysed by GTP diphosphokinase / guanosine-3',5'-bis(diphosphate) 3'-diphosphatase: relA.
* GDP <=> GTP. GTP + Pyruvate <=> GDP + Phosphoenolpyruvate (R00430, EC 2.7.1.40). Catalysed by pyruvate kinase: pyk.
* Guanine <=> GMP. GMP + Diphosphate <=> Guanine + 5-Phospho-alpha-D-ribose 1-diphosphate (R01229, EC 2.4.2.8). Catalysed by hypoxanthine phosphoribosyltransferase: hpt (HVS_01355).
* Xanthine <=> Xanthosine 5'-phosphate. Xanthosine 5'-phosphate + Diphosphate <=> Xanthine + 5-Phospho-alpha-D-ribose 1-diphosphate (R02142, EC 2.4.2.8). Catalysed by hypoxanthine phosphoribosyltransferase: hpt.
* Xanthosine <=> Xanthine. Xanthosine + Orthophosphate <=> Xanthine + alpha-D-Ribose 1-phosphate (R02297, EC 2.4.2.1). Catalysed by purine-nucleoside phosphorylase: punA.
* dGTP <=> dGMP. dGTP + H2O <=> dGMP + Diphosphate (R01855, EC 3.6.1.-). Catalysed by XTP/dITP diphosphohydrolase: HVS_11645.
* dGTP <=> Deoxyguanosine. dGTP + H2O <=> Deoxyguanosine + Triphosphate (R01856, EC 3.1.5.1). Catalysed by dGTPase: dgt (HVS_09445).
* Deoxyguanosine <=> dGMP. dGMP + H2O <=> Deoxyguanosine + Orthophosphate (R01968, EC 3.1.3.89). Catalysed by 5'-deoxynucleotidase: yfbR (HVS_02535).
* Deoxyguanosine <=> Guanine. Deoxyguanosine + Orthophosphate <=> Guanine + 2-Deoxy-D-ribose 1-phosphate (R01969, EC 2.4.2.1). Catalysed by purine-nucleoside phosphorylase: punA.
* GTP <=> dGTP. GTP + Formate <=> dGTP + CO2 + H2O (R11633, EC 1.1.98.6). Catalysed by ribonucleoside-triphosphate reductase (formate): nrdD (HVS_09755).
* Dihydrofolate <=> Folate. Dihydrofolate + NAD+ <=> Folate + NADH + H+ (R02235, EC 1.5.1.3). Catalysed by dihydrofolate reductase: dfrA.
* Folate <=> Tetrahydrofolate. Tetrahydrofolate + 2 NAD+ <=> Folate + 2 NADH + 2 H+ (R00937, EC 1.5.1.3). Catalysed by dihydrofolate reductase: dfrA.
* Folinic acid <=> 5,10-Methenyltetrahydrofolate. ATP + Folinic acid + H+ <=> ADP + Orthophosphate + 5,10-Methenyltetrahydrofolate (R02301, EC 6.3.3.2). Catalysed by 5-formyltetrahydrofolate cyclo-ligase: HVS_11125.
* Tetrahydrofolate <=> 10-Formyltetrahydrofolate. L-Methionyl-tRNA + 10-Formyltetrahydrofolate <=> Tetrahydrofolate + N-Formylmethionyl-tRNA (R03940, EC 2.1.2.9). Catalysed by methionyl-tRNA formyltransferase: arnA (HVS_01470), fmt1 (HVS_01480), fmt2 (HVS_07155).
* Tetrahydrofolate <=> 5,10-Methenyltetrahydrofolate. 5'-Phosphoribosylglycinamide + 5,10-Methenyltetrahydrofolate + H2O <=> 5'-Phosphoribosyl-N-formylglycinamide + Tetrahydrofolate (R04326, EC 2.1.2.2). Catalysed by phosphoribosylglycinamide formyltransferase 1: purN.
* Folate <=> Tetrahydrofolate. Tetrahydrofolate + 2 NADP+ <=> Folate + 2 NADPH + 2 H+ (R00940, EC 1.5.1.3). Catalysed by dihydrofolate reductase: dfrA.
* Dihydrofolate <=> Folate. Dihydrofolate + NADP+ <=> Folate + NADPH + H+ (R02236, EC 1.5.1.3). Catalysed by dihydrofolate reductase: dfrA.
* L-Methionine <=> Methanethiol. O-Acetyl-L-homoserine + Methanethiol <=> L-Methionine + Acetate (R00651, EC 2.5.1.49). Catalysed by O-acetylhomoserine (thiol)-lyase: mdeA1 (HVS_02420), mdeA2 (HVS_02760).
* Thiosulfate <=> Sulfite. Thiosulfate + Cyanide ion <=> Sulfite + Thiocyanate (R01931, EC 2.8.1.1). Catalysed by thiosulfate/3-mercaptopyruvate sulfurtransferase: HVS_00600.
* Adenosine <=> Adenine. Adenosine + Orthophosphate <=> Adenine + alpha-D-Ribose 1-phosphate (R01561, EC 2.4.2.1). Catalysed by purine-nucleoside phosphorylase: punA; purine-nucleoside/S-methyl-5'-thioadenosine phosphorylase / adenosine deaminase: HVS_06165, HVS_09520, HVS_14970.
* ATP <=> AMP. ATP + H2O <=> AMP + Diphosphate (R00087, EC 3.6.1.9). Catalysed by nucleoside triphosphate diphosphatase: mazG.
* dATP <=> dADP. dATP + Pyruvate <=> dADP + Phosphoenolpyruvate (R01138, EC 2.7.1.40). Catalysed by pyruvate kinase: pyk.
* dADP <=> dAMP. ATP + dAMP <=> ADP + dADP (R01547, EC 2.7.4.3). Catalysed by adenylate kinase: adk.
* dAMP <=> Deoxyadenosine. dAMP + H2O <=> Deoxyadenosine + Orthophosphate (R02088, EC 3.1.3.89). Catalysed by 5'-deoxynucleotidase: yfbR.
* Deoxyadenosine <=> Adenine. Deoxyadenosine + Orthophosphate <=> Adenine + 2-Deoxy-D-ribose 1-phosphate (R02557, EC 2.4.2.1). Catalysed by purine-nucleoside phosphorylase: punA.
* ATP <=> dATP. ATP + Formate <=> dATP + CO2 + H2O (R11634, EC 1.1.98.6). Catalysed by ribonucleoside-triphosphate reductase (formate): nrdD.
* Sulfite <=> Hydrogen sulfide. Sulfite + 3 NADH + 3 H+ <=> Hydrogen sulfide + 3 NAD+ + 3 H2O (R10146). Catalysed by anaerobic sulfite reductase subunit C: asrC.
* L-Methionine <=> L-Methionine S-oxide. L-Methionine + Thioredoxin disulfide + H2O <=> L-Methionine S-oxide + Thioredoxin (R02025, EC 1.8.4.14). Catalysed by L-methionine (R)-S-oxide reductase: msrC (HVS_06750).
* Cob(I)yrinate a,c diamide <=> Adenosyl cobyrinate a,c diamide. Cob(I)yrinate a,c diamide + ATP <=> Adenosyl cobyrinate a,c diamide + Triphosphate (R05220, EC 2.5.1.17). Catalysed by cob(I)alamin adenosyltransferase: btuR.
* Hypoxanthine <=> Deoxyinosine. Deoxyinosine + Orthophosphate <=> Hypoxanthine + 2-Deoxy-D-ribose 1-phosphate (R02748, EC 2.4.2.1). Catalysed by purine-nucleoside phosphorylase: punA.
* IMP <=> Hypoxanthine. IMP + Diphosphate <=> Hypoxanthine + 5-Phospho-alpha-D-ribose 1-diphosphate (R01132, EC 2.4.2.8). Catalysed by hypoxanthine phosphoribosyltransferase: hpt.
* Dimethylallyl diphosphate <=> tRNA containing 6-isopentenyladenosine. Dimethylallyl diphosphate + tRNA adenine <=> Diphosphate + tRNA containing 6-isopentenyladenosine (R01122, EC 2.5.1.75). Catalysed by tRNA dimethylallyltransferase: miaA (HVS_08575).
* 2-Oxobutanoate <=> Propanoyl-CoA. 2 Oxidized ferredoxin + 2-Oxobutanoate + CoA <=> 2 Reduced ferredoxin + Propanoyl-CoA + CO2 + 2 H+ (R01199, EC 1.2.7.1). Catalysed by pyruvate ferredoxin oxidoreductase alpha subunit: porA, padG; pyruvate ferredoxin oxidoreductase beta subunit: porB, padI; pyruvate ferredoxin oxidoreductase delta subunit: porD1, HVS_08110; pyruvate ferredoxin oxidoreductase gamma subunit: porC1, porC3.
* 2-Oxobutanoate <=> Propanoyl-CoA. 2-Oxobutanoate + CoA <=> Propanoyl-CoA + Formate (R06987, EC 2.3.1.54). Catalysed by formate C-acetyltransferase: pflB.
* alpha-D-Glucose <=> D-Fructose (R00878, EC 5.3.1.5). Catalysed by xylose isomerase: xylA1 (HVS_02410).
* D-Fructose 1-phosphate <=> Glycerone phosphate. D-Fructose 1-phosphate <=> Glycerone phosphate + D-Glyceraldehyde (R02568, EC 4.1.2.13). Catalysed by fructose-bisphosphate aldolase, class II: fba.
* alpha-D-Glucose <=> beta-D-Glucose (R01602, EC 5.1.3.3). Catalysed by aldose 1-epimerase: mro.
* beta-D-Glucose <=> beta-D-Glucose 6-phosphate. ATP + beta-D-Glucose <=> ADP + beta-D-Glucose 6-phosphate (R01600, EC 2.7.1.2). Catalysed by glucokinase: glkA1, glkA2.
* CTP <=> CMP. CTP + H2O <=> CMP + Diphosphate (R00515, EC 3.6.1.9, 3.6.1.-). Catalysed by nucleoside triphosphate diphosphatase: mazG; nucleoside triphosphate pyrophosphatase: yhdE (HVS_05405).
* Cytidine <=> Uridine. Cytidine + H2O <=> Uridine + Ammonia (R01878, EC 3.5.4.5). Catalysed by cytidine deaminase: cdd (HVS_07550).
* Cytidine <=> Cytosine. Cytidine + Orthophosphate <=> Cytosine + alpha-D-Ribose 1-phosphate (R02296, EC 2.4.2.2). Catalysed by pyrimidine-nucleoside phosphorylase: pdp.
* CMP <=> Cytidine. ATP + Cytidine <=> ADP + CMP (R00513, EC 2.7.1.48). Catalysed by uridine kinase: thrS (HVS_02805).
* CMP <=> Cytidine. UTP + Cytidine <=> UDP + CMP (R00516). Catalysed by uridine kinase: thrS.
* CMP <=> Cytidine. GTP + Cytidine <=> GDP + CMP (R00517, EC 2.7.1.48). Catalysed by uridine kinase: thrS.
* CMP <=> Cytidine. dATP + Cytidine <=> dADP + CMP (R01548). Catalysed by uridine kinase: thrS.
* CMP <=> Cytidine. dGTP + Cytidine <=> dGDP + CMP (R02091). Catalysed by uridine kinase: thrS.
* CMP <=> Cytidine. dCTP + Cytidine <=> dCDP + CMP (R02371). Catalysed by uridine kinase: thrS.
* CMP <=> Cytidine. dUTP + Cytidine <=> dUDP + CMP (R02372). Catalysed by uridine kinase: thrS.
* CDP <=> CMP. ATP + CMP <=> ADP + CDP (R00512, EC 2.7.4.25). Catalysed by CMP/dCMP kinase: cmk (HVS_08225).
* dUDP <=> dUMP. ATP + dUMP <=> ADP + dUDP (R02098, EC 2.7.4.9). Catalysed by dTMP kinase: HVS_14885.
* dUMP <=> dCMP. dCMP + H2O <=> dUMP + Ammonia (R01663, EC 3.5.4.12). Catalysed by dCMP deaminase: tadA2 (HVS_15800).
* dUTP <=> UTP. UTP + Formate <=> dUTP + CO2 + H2O (R11635, EC 1.1.98.6). Catalysed by ribonucleoside-triphosphate reductase (formate): nrdD.
* CTP <=> dCTP. CTP + Formate <=> dCTP + CO2 + H2O (R11636, EC 1.1.98.6). Catalysed by ribonucleoside-triphosphate reductase (formate): nrdD.
* L-Lysine <=> (3S)-3,6-Diaminohexanoate (R00461, EC 5.4.3.2). Catalysed by lysine 2,3-aminomutase: kamA (HVS_06550).
* Glutaconyl-1-CoA <=> Crotonoyl-CoA. Glutaconyl-1-CoA <=> Crotonoyl-CoA + CO2 (R03028, EC 1.3.8.6, 7.2.4.5). Catalysed by carboxybiotin decarboxylase: gcdB2.
* L-Serine <=> 5,10-Methylenetetrahydromethanopterin. L-Serine + 5,6,7,8-Tetrahydromethanopterin <=> 5,10-Methylenetetrahydromethanopterin + Glycine + H2O (R09099, EC 2.1.2.1). Catalysed by glycine hydroxymethyltransferase: glyA.
* Chitin <=> N-Acetyl-D-glucosamine. Chitin + H2O <=> N-Acetyl-D-glucosamine + Chitin (R01206, EC 3.2.1.14). Catalysed by chitinase: chiA1 (HVS_10915).
* Chitin <=> Chitobiose. Chitin + H2O <=> Chitobiose + Chitin (R02334, EC 3.2.1.14). Catalysed by chitinase: chiA1.
* Chitobiose <=> N-Acetyl-D-glucosamine. Chitobiose + H2O <=> 2 N-Acetyl-D-glucosamine (R00022, EC 3.2.1.52). Catalysed by beta-N-acetylhexosaminidase: ybbD (HVS_02660).
* Hydroxyproline <=> L-1-Pyrroline-3-hydroxy-5-carboxylate. Hydroxyproline + NAD+ <=> L-1-Pyrroline-3-hydroxy-5-carboxylate + NADH + H+ (R03291, EC 1.5.1.2). Catalysed by pyrroline-5-carboxylate reductase: proC.
* Hydroxyproline <=> L-1-Pyrroline-3-hydroxy-5-carboxylate. Hydroxyproline + NADP+ <=> L-1-Pyrroline-3-hydroxy-5-carboxylate + NADPH + H+ (R03293, EC 1.5.1.2). Catalysed by pyrroline-5-carboxylate reductase: proC.
* alpha-D-Ribose 1-phosphate <=> D-Ribose 5-phosphate (R01057, EC 5.4.2.2, 5.4.2.7). Catalysed by phosphoglucomutase: pgcA; phosphopentomutase: deoB (HVS_09670).
* UMP <=> UTP. UTP + H2O <=> UMP + Diphosphate (R00662, EC 3.6.1.9, 3.6.1.-). Catalysed by nucleoside triphosphate diphosphatase: mazG; nucleoside triphosphate pyrophosphatase: yhdE.
* UMP <=> Uracil. UMP + Diphosphate <=> Uracil + 5-Phospho-alpha-D-ribose 1-diphosphate (R00966, EC 2.4.2.9). Catalysed by uracil phosphoribosyltransferase: upp (HVS_15805); pyrimidine operon attenuation protein / uracil phosphoribosyltransferase: pyrR (HVS_09075).
* UMP <=> Uridine. UTP + Uridine <=> UDP + UMP (R00967). Catalysed by uridine kinase: thrS.
* UMP <=> Uridine. GTP + Uridine <=> GDP + UMP (R00968, EC 2.7.1.48). Catalysed by uridine kinase: thrS.
* UMP <=> Uridine. ITP + Uridine <=> IDP + UMP (R00970). Catalysed by uridine kinase: thrS.
* UMP <=> Uridine. dGTP + Uridine <=> dGDP + UMP (R01880). Catalysed by uridine kinase: thrS.
* UMP <=> Uridine. dTTP + Uridine <=> dTDP + UMP (R02097). Catalysed by uridine kinase: thrS.
* UMP <=> Uridine. dCTP + Uridine <=> dCDP + UMP (R02327). Catalysed by uridine kinase: thrS.
* UMP <=> Uridine. dUTP + Uridine <=> dUDP + UMP (R02332). Catalysed by uridine kinase: thrS.
* Thiamin diphosphate <=> Thiamin monophosphate. Thiamin diphosphate + H2O <=> Thiamin monophosphate + Orthophosphate (R00615, EC 3.6.1.-). Catalysed by ribosome biogenesis GTPase / thiamine phosphate phosphatase: rsgA.
* Thiamin diphosphate <=> Thiamin triphosphate. Thiamin diphosphate + ADP <=> Thiamin triphosphate + AMP (R11319, EC 2.7.4.3). Catalysed by adenylate kinase: adk.
* Menaquinone <=> Menaquinol. Menaquinone + H+ + NADH <=> Menaquinol + NAD+ (R02964, EC 1.6.5.2). Catalysed by NAD(P)H dehydrogenase (quinone): pnpB2 (HVS_15920).
* meso-2,6-Diaminoheptanedioate <=> UDP-N-acetylmuramoyl-L-alanyl-gamma-D-glutamyl-meso-2,6-diaminopimelate. ATP + UDP-N-acetylmuramoyl-L-alanyl-D-glutamate + meso-2,6-Diaminoheptanedioate <=> ADP + Orthophosphate + UDP-N-acetylmuramoyl-L-alanyl-gamma-D-glutamyl-meso-2,6-diaminopimelate (R02788, EC 6.3.2.13). Catalysed by UDP-N-acetylmuramoyl-L-alanyl-D-glutamate--2,6-diaminopimelate ligase: murE (HVS_10605).
* UDP-N-acetylmuramoyl-L-alanyl-gamma-D-glutamyl-meso-2,6-diaminopimelate <=> UDP-N-acetylmuramoyl-L-alanyl-D-glutamyl-6-carboxy-L-lysyl-D-alanyl-D-alanine. ATP + UDP-N-acetylmuramoyl-L-alanyl-gamma-D-glutamyl-meso-2,6-diaminopimelate + D-Alanyl-D-alanine <=> ADP + Orthophosphate + UDP-N-acetylmuramoyl-L-alanyl-D-glutamyl-6-carboxy-L-lysyl-D-alanyl-D-alanine (R04617, EC 6.3.2.10). Catalysed by UDP-N-acetylmuramoyl-tripeptide--D-alanyl-D-alanine ligase: murF (HVS_10600).
* UDP-N-acetylmuramoyl-L-alanyl-D-glutamyl-6-carboxy-L-lysyl-D-alanyl-D-alanine <=> Undecaprenyl-diphospho-N-acetylmuramoyl-L-alanyl-D-glutamyl-meso-2,6-diaminopimeloyl-D-alanyl-D-alanine. UDP-N-acetylmuramoyl-L-alanyl-D-glutamyl-6-carboxy-L-lysyl-D-alanyl-D-alanine + di-trans,poly-cis-Undecaprenyl phosphate <=> UMP + Undecaprenyl-diphospho-N-acetylmuramoyl-L-alanyl-D-glutamyl-meso-2,6-diaminopimeloyl-D-alanyl-D-alanine (R05630, EC 2.7.8.13). Catalysed by phospho-N-acetylmuramoyl-pentapeptide-transferase: mraY (HVS_10595).
